2-deoxy-D-ribose degradation I in an organism or community that the file does not name
Subsystem of GCA_000026225.1 (dienerlab/2026_strain_course), a genome-scale metabolic model of an organism or community that the file does not name. It holds 4 reactions and 3 genes.

1. butanal:NAD+ oxidoreductase (CoA-acylating) (rxn00869_c0), EC 1.2.1.10
   NAD + CoA + Butanal ⇌ H+ + NADH + Butyryl-CoA  (cytosol)
   Genes: CU928158_2_1617 or CU928158_2_665

2. Deoxyribokinase (rxn01987_c0), EC 2.7.1.15
   ATP + Thyminose → H+ + ADP + deoxyribose-5-phosphate  (cytosol)

3. 2-deoxy-D-ribose-5-phosphate acetaldehyde-lyase (D-glyceraldehyde-3-phosphate-forming) (rxn00784_c0), EC 4.1.2.4
   deoxyribose-5-phosphate ⇌ Acetaldehyde + Glyceraldehyde3-phosphate  (cytosol)
   Genes: CU928158_2_4239

4. acetaldehyde:NAD+ oxidoreductase (CoA-acetylating) (rxn00171_c0), EC 1.2.1.10
   NAD + CoA + Acetaldehyde ⇌ H+ + NADH + Acetyl-CoA  (cytosol)
   Genes: CU928158_2_1617 or CU928158_2_665

Genes: CU928158_2_1617, CU928158_2_665, CU928158_2_4239